Citric Acid Cycle in Selenomonas sputigena ATCC 35185
Subsystem of EMBL GEMs Selenomonas sputigena ATCC 35185, a genome-scale metabolic model of Selenomonas sputigena ATCC 35185. It holds 8 reactions and 12 genes.
The model file names no subsystems; reactions are grouped by the subsystem or pathway that their identifiers have in BiGG, VMH, KEGG or MetaCyc, so a group may be only a fragment of its pathway.

- Fumarate + H2O <-> L-Malate in the cytosol. Fumarase (EC 4.2.1.2), encoded by WP_013740588.1 or (WP_006191398.1 and WP_013740917.1).
- L-Malate + NAD+ <-> H+ + NADH + Oxaloacetate in the cytosol. Malate dehydrogenase (EC 1.1.1.37), encoded by WP_006194034.1 or WP_013740926.1.
- Acetyl-CoA + H2O + Oxaloacetate -> Citrate + CoA + H+ in the cytosol. Citrate synthase (EC 2.3.3.3), encoded by WP_006193317.1.
- Citrate <-> Isocitrate in the cytosol. Aconitase (EC 4.2.1.3), encoded by WP_013741061.1.
- Cis-Aconitate + H2O <-> Isocitrate in the cytosol. Aconitase (half-reaction B, Isocitrate hydro-lyase) (EC 4.2.1.3), encoded by WP_013741061.1.
- Citrate <-> Cis-Aconitate + H2O in the cytosol. Aconitase (half-reaction A, Citrate hydro-lyase) (EC 4.2.1.3), encoded by WP_013741061.1.
- FADH2 + Fumarate -> FAD + Succinate in the cytosol. Succinate dehydrogenase (EC 1.3.5.1), encoded by WP_006191399.1 and WP_006191400.1 and WP_006191401.1.
- ATP + CoA + Succinate <-> ADP + Phosphate + Succinyl-CoA in the cytosol. Succinyl-CoA synthetase (ADP-forming) (EC 6.2.1.5), encoded by WP_006191625.1 and WP_013740896.1.

Genes: WP_013741061.1, WP_006193317.1, WP_013740588.1, WP_006191398.1, WP_013740917.1, WP_006194034.1, WP_013740926.1, WP_006191399.1, WP_006191400.1, WP_006191401.1, WP_006191625.1, WP_013740896.1